LYSINE METABOLISM in an organism or community that the file does not name
Subsystem of reduced_model_S39 (LewisLabUCSD/iCHO3K), a genome-scale metabolic model of an organism or community that the file does not name. It holds 21 reactions and 49 genes.

1. Delta-1-Piperideine-6-carboxylate dehydrogenase (THP2CDH)
   h2o + nicotinamide adenine dinucleotide + 2,3,4,5-tetrahydropyridine-2-carboxylate ⇌ 2 proton + nicotinamide adenine dinucleotide - reduced + l 2 aminoadipate 6 semialdehyde c6h11no3  (cytosol)
   Genes: Aldh7a1

2. AAPSAS
   proton + h2o + 2,3,4,5-tetrahydropyridine-2-carboxylate ⇌ l 2 aminoadipate 6 semialdehyde c6h11no3  (cytosol)
   Genes: Aldh7a1

3. L-2-Aminoadipate-6-semialdehyde:NAD+ 6-oxidoreductase Lysine degradation EC:1.2.1.31 (AASAD3)
   h2o + nicotinamide adenine dinucleotide + l 2 aminoadipate 6 semialdehyde c6h11no3 ⇌ 2 proton + nicotinamide adenine dinucleotide - reduced + l 2 aminoadipate c6h10no4  (cytosol)
   Genes: Aldh7a1

4. L-2-aminoadipate shuttle (cytosol/mitochondria) (2AMADPTm)
   2-oxoglutarate [mitochondrion] + l 2 aminoadipate c6h10no4 [cytosol] ⇌ 2-oxoglutarate [cytosol] + l 2 aminoadipate c6h10no4 [mitochondrion]
   Genes: Slc25a21

5. 2-aminoadipate transaminase, irreversible (AATAi)
   2-oxoglutarate + l 2 aminoadipate c6h10no4 ⇌ l-glutamate(1-) + 2 oxoadipate c6h6o5  (cytosol)
   Genes: Aadat

6. 4-Trimethylammoniobutanoate,2-oxoglutarate:oxygen oxidoreductase (3-hydroxylating) (BBHOX), EC 1.14.11.1
   o2 + 2-oxoglutarate + 4-trimethylammoniobutanoate → co2 + succinate + l-carnitine  (cytosol)
   Genes: Bbox1

7. Protein Lysine, 2-Oxoglutarate:Oxygen Oxidoreductase (5-Hydroxylating) (HMR_6983)
   proton + o2 + 2-oxoglutarate + peptidyl-l-lysine → h2o + co2 + succinate + 5-Hydroxylysine  (cytosol)
   Genes: Plod1 or Plod3 or Plod2 or Cercam

8. hydroxylysine kinase (HOLYSK), EC 2.7.1.81
   gtp c10h12n5o14p3 + 5-Hydroxylysine → gdp c10h12n5o11p2 + 5-phosphonooxy-l-lysine  (cytosol)
   Genes: Hykk

9. 5-phosphonooxy-L-lysine phosphate-lyase (AGXT2L2), EC 4, 4.2.3.134
   h2o + 5-phosphonooxy-l-lysine → ammonium + phosphate + l 2 aminoadipate 6 semialdehyde c6h11no3  (cytosol)
   Genes: Phykpl

10. trimethyllysine dioxygenase (TMLYSOX), EC 1.14.11.8
   o2 + 2-oxoglutarate + n6,n6,n6-trimethyl-l-lysine → co2 + succinate + 3-hydroxy-n6,n6,n6-trimethyl-l-lysine  (cytosol)
   Genes: Tmlhe

11. glycine hydroxymethyltransferase (GHMT3), EC 4.1.2.-
   proton + 3-hydroxy-n6,n6,n6-trimethyl-l-lysine → glycine + 4-trimethylammoniobutanal  (cytosol)
   Genes: Shmt1

12. 4-trimethylaminobutyraldehyde dehydrogenase (TMABADH), EC 1.2.1.47
   h2o + nicotinamide adenine dinucleotide + 4-trimethylammoniobutanal → 2 proton + nicotinamide adenine dinucleotide - reduced + 4-trimethylammoniobutanoate  (cytosol)
   Genes: Aldh9a1

13. 2-Oxoadipate:lipoamde 2-oxidoreductase(decarboxylating and acceptor-succinylating) (mitochondria) (2OXOADOXm), EC 1.2.1.52, 1.2.4.2, 1.8.1.4
   coenzyme a + nicotinamide adenine dinucleotide + 2 oxoadipate c6h6o5 → nicotinamide adenine dinucleotide - reduced + co2 + glutaryl coenzyme a  (mitochondrion)
   Genes: (Ogdh and Dlst and Dld) or (Ogdhl and Dlst and Dld) or (Dhtkd1 and Dlst and Dld)

14. HMR 6975 (HMR_6975)
   s-adenosyl-l-methionine + peptidyl-l-lysine → s-adenosyl-l-homocysteine + protein n6-methyl-l-lysine  (cytosol)
   Genes: Kmt2e or Kmt2c or Setd1a or Suv39h1 or Dot1l or Kmt2b or Nsd2 or Kmt5b or Ash1l or Kmt2a or Kmt5c or Setdb2 or Setd1b or Setdb1 or Setd7 or Nsd3 or Suv39h2 or Nsd1 or Kmt2d or Ehmt1 or Setd2 or Kmt5a or Smyd3 or Ehmt2

15. S-Adenosyl-L-Methionine:Cytochrome-C-L-Lysine N6-Methyltransferase (HMR_6976)
   s-adenosyl-l-methionine + protein n6-methyl-l-lysine → s-adenosyl-l-homocysteine + protein n6,n6-dimethyl-l-lysine  (cytosol)
   Genes: Kmt2e or Kmt2c or Setd1a or Suv39h1 or Dot1l or Kmt2b or Nsd2 or Kmt5b or Ash1l or Kmt2a or Kmt5c or Setdb2 or Setd1b or Setdb1 or Setd7 or Nsd3 or Suv39h2 or Nsd1 or Kmt2d or Ehmt1 or Setd2 or Kmt5a or Smyd3 or Ehmt2

16. S-Adenosyl-L-Methionine:Cytochrome-C-L-Lysine N6-Methyltransferase (HMR_6977)
   s-adenosyl-l-methionine + protein n6,n6-dimethyl-l-lysine → s-adenosyl-l-homocysteine + protein n6,n6,n6-trimethyl-l-lysine  (cytosol)
   Genes: Kmt2e or Kmt2c or Setd1a or Suv39h1 or Dot1l or Kmt2b or Nsd2 or Kmt5b or Ash1l or Kmt2a or Kmt5c or Setdb2 or Setd1b or Setdb1 or Setd7 or Nsd3 or Suv39h2 or Nsd1 or Kmt2d or Ehmt1 or Setd2 or Kmt5a or Smyd3 or Ehmt2

17. Signal Peptidase I (HMR_6978)
   h2o + protein n6,n6,n6-trimethyl-l-lysine → proton + n6,n6,n6-trimethyl-l-lysine  (cytosol)
   Genes: Spcs1 or Spcs2 or LOC100766720 or Sec11a or Sec11c

18. saccharopine dehydrogenase (NADP, L-lysine forming), mitochondrial (SACCD3m), EC 1.5.1.8
   proton + 2-oxoglutarate + nicotinamide adenine dinucleotide phosphate - reduced + l-lysinium(1+) → h2o + nicotinamide adenine dinucleotide phosphate + l-saccharopinate(1-)  (mitochondrion)
   Genes: Aass

19. N6-(L-1,3-Dicarboxypropyl)-L-lysine:NAD+ oxidoreductase; N6-(L-1,3-Dicarboxypropyl)-L-lysine:NAD+ oxidoreductase (L-glutamate-forming) Lysine degradation EC:1.5.1.9 (r0525)
   h2o + nicotinamide adenine dinucleotide + l-saccharopinate(1-) ⇌ proton + l-glutamate(1-) + nicotinamide adenine dinucleotide - reduced + l 2 aminoadipate 6 semialdehyde c6h11no3  (mitochondrion)
   Genes: Sccpdh or Aass

20. L-aminoadipate-semialdehyde dehydrogenase (NADH), mitochondrial (AASAD3m), EC 1.2.1.31
   h2o + nicotinamide adenine dinucleotide + l 2 aminoadipate 6 semialdehyde c6h11no3 → 2 proton + nicotinamide adenine dinucleotide - reduced + l 2 aminoadipate c6h10no4  (mitochondrion)
   Genes: Aldh7a1

21. saccharopine dehydrogenase (NAD, L-glutamate forming), mitochondrial (SACCD4m), EC 1.5.1.10, 1.5.1.9
   h2o + nicotinamide adenine dinucleotide phosphate + l-saccharopinate(1-) → proton + l-glutamate(1-) + nicotinamide adenine dinucleotide phosphate - reduced + l 2 aminoadipate 6 semialdehyde c6h11no3  (mitochondrion)
   Genes: Sccpdh or Aass

Genes: Aldh7a1, Slc25a21, Ogdh, Dlst, Dld, Ogdhl, Dhtkd1, Aadat, Phykpl, Bbox1, Shmt1, Kmt2e, Kmt2c, Setd1a, Suv39h1, Dot1l, Kmt2b, Nsd2, Kmt5b, Ash1l, Kmt2a, Kmt5c, Setdb2, Setd1b, Setdb1, Setd7, Nsd3, Suv39h2, Nsd1, Kmt2d, Ehmt1, Setd2, Kmt5a, Smyd3, Ehmt2, Spcs1, Spcs2, LOC100766720, Sec11a, Sec11c, Plod1, Plod3, Plod2, Cercam, Hykk, Sccpdh, Aass, Aldh9a1, Tmlhe